One subsystem of 1234 (emmaatlls/git_repository_emma), a genome-scale metabolic model of an organism or community that the file does not name: 3 reactions and 4 genes.
The model file names no subsystems; reactions are grouped by the subsystem or pathway that their identifiers have in BiGG, VMH, KEGG or MetaCyc, so a group may be only a fragment of its pathway.

- Acetyl-CoA + 23 H+ + 8 Malonyl CoA + 16 NADPH => 8 CO2 + 9 CoA + 7 H2O + 16 NADP+ + Octadecanoate (n-C18:0) in the cytosol. B-ketoacyl synthetase (octadecanoate) (EC 2.3.1.41), encoded by (ECPGAH_00305 and ECPGAH_00308 and ECPGAH_02008) or (ECPGAH_00305 and ECPGAH_00308 and ECPGAH_00738 and ECPGAH_02008).
- Acetyl-CoA + 22 H+ + 8 Malonyl CoA + 15 NADPH => 8 CO2 + 9 CoA + 7 H2O + 15 NADP+ + Octadecenoate (n-C18:1) in the cytosol. B-ketoacyl synthetase (n-C18:1), encoded by (ECPGAH_00305 and ECPGAH_00308 and ECPGAH_02008) or (ECPGAH_00305 and ECPGAH_00308 and ECPGAH_00738 and ECPGAH_02008).
- Acetyl-CoA + 19 H+ + 7 Malonyl CoA + 13 NADPH => 7 CO2 + 8 CoA + 6 H2O + Hexadecenoate (n-C16:1) + 13 NADP+ in the cytosol. B-ketoacyl synthetase (n-C16:1), encoded by (ECPGAH_00305 and ECPGAH_00308 and ECPGAH_02008) or (ECPGAH_00305 and ECPGAH_00308 and ECPGAH_00738 and ECPGAH_02008).

Genes: ECPGAH_00305, ECPGAH_00308, ECPGAH_02008, ECPGAH_00738

Subsystem: Fatty acid synthesis